Biosynthesis of secondary metabolites - Syntrophomonas wolfei (part 2 of 2)
KEGG pathway swo01110
Organism: Syntrophomonas wolfei (Prokaryotes > Bacteria > Clostridia > Syntrophomonas)
Genes are placed on KEGG's reference pathway by orthology. The organism may not use every step.

## Further reactions
* Glycine <=> Ammonia. Glycine + Tetrahydrofolate + NAD+ <=> 5,10-Methylenetetrahydrofolate + Ammonia + CO2 + NADH + H+ (R01221, EC 1.4.1.27). Catalysed by glycine cleavage system P protein (glycine dehydrogenase) subunit 1: Swol_1981; glycine cleavage system P protein (glycine dehydrogenase) subunit 2: Swol_1980; dihydrolipoyl dehydrogenase: Swol_1978; glycine cleavage system T protein (aminomethyltransferase): Swol_1983; glycine cleavage system H protein: Swol_1982.
* 4-Hydroxybenzoate + all-trans-Polyprenyl diphosphate <=> 4-Hydroxy-3-polyprenylbenzoate. all-trans-Polyprenyl diphosphate + 4-Hydroxybenzoate <=> 4-Hydroxy-3-polyprenylbenzoate + Diphosphate (R05000, EC 2.5.1.39). Catalysed by 4-hydroxybenzoate polyprenyltransferase: Swol_0678.
* 4-Hydroxy-3-polyprenylbenzoate <=> 2-Polyprenylphenol. 2-Polyprenylphenol + CO2 <=> 4-Hydroxy-3-polyprenylbenzoate (R04985, EC 4.1.1.98). Catalysed by 4-hydroxy-3-polyprenylbenzoate decarboxylase: Swol_0677; flavin prenyltransferase: Swol_0679.
* D-Fructose 6-phosphate <=> D-Mannose 6-phosphate. D-Mannose 6-phosphate <=> D-Fructose 6-phosphate (R00772, EC 5.3.1.8). Catalysed by glucose/mannose-6-phosphate isomerase: Swol_0260.
* D-Mannose 6-phosphate <=> D-Mannose 1-phosphate (R01818, EC 5.4.2.8). Catalysed by phosphomannomutase / phosphoglucomutase: Swol_1915, Swol_2154.
* D-Mannose 1-phosphate <=> GDP-mannose. GTP + D-Mannose 1-phosphate <=> Diphosphate + GDP-mannose (R00885, EC 2.7.7.13). Catalysed by mannose-1-phosphate guanylyltransferase: Swol_1914.
* Anthraniloyl-CoA <=> 2-Methylquinolin-4-ol. Anthraniloyl-CoA + 2 Malonyl-CoA <=> 2-Methylquinolin-4-ol + 3 CO2 + 3 CoA (R12049, EC 2.3.1.-). Catalysed by acyl carrier protein: Swol_0772, Swol_1849.
* Indoleglycerol phosphate <=> Indole. Indoleglycerol phosphate <=> Indole + D-Glyceraldehyde 3-phosphate (R02340, EC 4.2.1.20). Catalysed by tryptophan synthase alpha chain: Swol_0362; tryptophan synthase beta chain: Swol_0361; tryptophan synthase beta chain: Swol_0644.
* L-Methionine <=> S-Adenosyl-L-methionine. Orthophosphate + Diphosphate + S-Adenosyl-L-methionine <=> ATP + L-Methionine + H2O (R00177, EC 2.5.1.6). Catalysed by S-adenosylmethionine synthetase: Swol_1234.
* dTDP-glucose <=> dTDP-4-oxo-6-deoxy-D-glucose. dTDP-glucose <=> dTDP-4-oxo-6-deoxy-D-glucose + H2O (R06513, EC 4.2.1.46). Catalysed by dTDP-glucose 4,6-dehydratase: Swol_0634.
* dTDP-4-dehydro-beta-L-rhamnose <=> dTDP-L-rhamnose. dTDP-L-rhamnose + NADP+ <=> dTDP-4-dehydro-beta-L-rhamnose + NADPH + H+ (R02777, EC 1.1.1.133). Catalysed by dTDP-4-dehydrorhamnose reductase: Swol_0727.
* L-Arogenate <=> L-Phenylalanine. L-Arogenate <=> L-Phenylalanine + H2O + CO2 (R00691, EC 4.2.1.51). Catalysed by prephenate dehydratase: Swol_0810.
* trans,trans-Farnesyl diphosphate <=> di-trans,poly-cis-Undecaprenyl diphosphate. trans,trans-Farnesyl diphosphate + 8 Isopentenyl diphosphate <=> di-trans,poly-cis-Undecaprenyl diphosphate + 8 Diphosphate (R06447, EC 2.5.1.31). Catalysed by undecaprenyl diphosphate synthase: Swol_0886.
* trans,trans-Farnesyl diphosphate <=> all-trans-Heptaprenyl diphosphate. trans,trans-Farnesyl diphosphate + 4 Isopentenyl diphosphate <=> all-trans-Heptaprenyl diphosphate + 4 Diphosphate (R09247, EC 2.5.1.30). Catalysed by heptaprenyl diphosphate synthase component 2: Swol_0680.
* Acyl-carrier protein + Malonyl-CoA <=> Malonyl-[acyl-carrier protein]. Malonyl-CoA + Acyl-carrier protein <=> CoA + Malonyl-[acyl-carrier protein] (R01626, EC 2.3.1.39). Catalysed by [acyl-carrier-protein] S-malonyltransferase: Swol_1851.
* Acetyl-CoA <=> Malonyl-CoA. ATP + Acetyl-CoA + HCO3- <=> ADP + Orthophosphate + Malonyl-CoA (R00742, EC 6.4.1.2). Catalysed by acetyl-CoA carboxylase, biotin carboxylase subunit: Swol_0559; acetyl-CoA carboxylase carboxyl transferase subunit alpha: Swol_1845; acetyl-CoA carboxylase carboxyl transferase subunit beta: Swol_1846.
* Malonyl-CoA <=> Dodecanoyl-[acyl-carrier protein]. Malonyl-CoA + Acetyl-CoA <=> Dodecanoyl-[acyl-carrier protein] (R11671). Catalysed by 3-oxoacyl-[acyl-carrier protein] reductase: Swol_1850, Swol_1910; [acyl-carrier-protein] S-malonyltransferase: Swol_1851.
* L-Aspartate <=> Oxaloacetate. L-Aspartate + 2-Oxoglutarate <=> Oxaloacetate + L-Glutamate (R00355, EC 2.6.1.1). Catalysed by aspartate aminotransferase: Swol_2093.
* Pyruvate <=> Phosphoenolpyruvate. ATP + Pyruvate <=> ADP + Phosphoenolpyruvate (R00200, EC 2.7.1.40). Catalysed by pyruvate kinase: Swol_2040.
* Pyruvate <=> Acetyl-CoA. Pyruvate + CoA + NAD+ <=> Acetyl-CoA + CO2 + NADH + H+ (R00209, EC 1.2.1.104). Catalysed by dihydrolipoyl dehydrogenase: Swol_1978.
* Pyruvate <=> Acetyl-CoA. 2 Reduced ferredoxin + Acetyl-CoA + CO2 + 2 H+ <=> 2 Oxidized ferredoxin + Pyruvate + CoA (R01196, EC 1.2.7.1, 1.2.7.11). Catalysed by pyruvate ferredoxin oxidoreductase alpha subunit: Swol_1375, Swol_2235; pyruvate ferredoxin oxidoreductase beta subunit: Swol_1374, Swol_2234; pyruvate ferredoxin oxidoreductase delta subunit: Swol_1376, Swol_2236; pyruvate ferredoxin oxidoreductase gamma subunit: Swol_1377, Swol_2237; 2-oxoglutarate/2-oxoacid ferredoxin oxidoreductase subunit alpha: Swol_0036, Swol_1400; 2-oxoglutarate/2-oxoacid ferredoxin oxidoreductase subunit beta: Swol_0037, Swol_1399.
* 4-Coumarate <=> 4-Hydroxystyrene. 4-Coumarate <=> 4-Hydroxystyrene + CO2 (R02952, EC 4.1.1.102). Catalysed by flavin prenyltransferase: Swol_0679.
* L-Tyrosine <=> 3-(4-Hydroxyphenyl)pyruvate. L-Tyrosine + 2-Oxoglutarate <=> 3-(4-Hydroxyphenyl)pyruvate + L-Glutamate (R00734, EC 2.6.1.1, 2.6.1.9). Catalysed by histidinol-phosphate aminotransferase: Swol_1198, Swol_1811; aspartate aminotransferase: Swol_2093.
* Dimethylallyl diphosphate <=> tRNA containing 6-isopentenyladenosine. Dimethylallyl diphosphate + tRNA adenine <=> Diphosphate + tRNA containing 6-isopentenyladenosine (R01122, EC 2.5.1.75). Catalysed by tRNA dimethylallyltransferase: Swol_0979.
* Dimethylallyl diphosphate <=> 1-Hydroxy-2-methyl-2-butenyl 4-diphosphate. Dimethylallyl diphosphate + 2 Oxidized ferredoxin + H2O <=> 1-Hydroxy-2-methyl-2-butenyl 4-diphosphate + 2 Reduced ferredoxin + 2 H+ (R08210, EC 1.17.7.4). Catalysed by 4-hydroxy-3-methylbut-2-en-1-yl diphosphate reductase: Swol_1344.
* Chorismate <=> 3-[(1-Carboxyvinyl)oxy]benzoate. Chorismate <=> 3-[(1-Carboxyvinyl)oxy]benzoate + H2O (R10666, EC 4.2.1.151). Catalysed by chorismate dehydratase: Swol_1158.
* 3-[(1-Carboxyvinyl)oxy]benzoate <=> 6-Amino-6-deoxyfutalosine. S-Adenosyl-L-methionine + 3-[(1-Carboxyvinyl)oxy]benzoate + H2O <=> 6-Amino-6-deoxyfutalosine + L-Methionine + HCO3- (R10667, EC 2.5.1.120). Catalysed by aminodeoxyfutalosine synthase: Swol_1157.
* Dehypoxanthine futalosine <=> Cyclic dehypoxanthine futalosine. Dehypoxanthine futalosine + S-Adenosyl-L-methionine <=> Cyclic dehypoxanthine futalosine + 5'-Deoxyadenosine + L-Methionine (R08588, EC 1.21.98.1). Catalysed by cyclic dehypoxanthinyl futalosine synthase: Swol_1159.
* 2-Oxoglutarate <=> Succinyl-CoA. 2 Reduced ferredoxin + Succinyl-CoA + CO2 + 2 H+ <=> 2 Oxidized ferredoxin + 2-Oxoglutarate + CoA (R01197, EC 1.2.7.11, 1.2.7.3). Catalysed by 2-oxoglutarate/2-oxoacid ferredoxin oxidoreductase subunit alpha: Swol_0036, Swol_1400; 2-oxoglutarate/2-oxoacid ferredoxin oxidoreductase subunit beta: Swol_0037, Swol_1399; 2-oxoglutarate ferredoxin oxidoreductase subunit delta: Swol_1401; 2-oxoglutarate ferredoxin oxidoreductase subunit gamma: Swol_0038, Swol_1398.
* 2-Oxoglutarate <=> Succinyl-CoA. 2-Oxoglutarate + CoA + NAD+ <=> Succinyl-CoA + CO2 + NADH + H+ (R08549, EC 1.2.1.105). Catalysed by dihydrolipoyl dehydrogenase: Swol_1978.
* L-Glutamate <=> L-Glutamyl 5-phosphate. ATP + L-Glutamate <=> ADP + L-Glutamyl 5-phosphate (R00239, EC 2.7.2.11). Catalysed by glutamate 5-kinase: Swol_1608.
* L-Glutamate <=> N-Acetyl-L-glutamate. Acetyl-CoA + L-Glutamate <=> CoA + N-Acetyl-L-glutamate (R00259, EC 2.3.1.1). Catalysed by glutamate N-acetyltransferase / amino-acid N-acetyltransferase: Swol_2290; N-acetylglutamate synthase: Swol_2174.
* N-Acetyl-L-glutamate <=> N-Acetyl-L-glutamate 5-phosphate. ATP + N-Acetyl-L-glutamate <=> ADP + N-Acetyl-L-glutamate 5-phosphate (R02649, EC 2.7.2.8). Catalysed by acetylglutamate kinase: Swol_2289.
* Uroporphyrinogen I <=> Coproporphyrinogen I. Uroporphyrinogen I <=> Coproporphyrinogen I + 4 CO2 (R04972, EC 4.1.1.37). Catalysed by uroporphyrinogen decarboxylase: Swol_0417.
* Protoporphyrin <=> Magnesium protoporphyrin. ATP + Protoporphyrin + Magnesium cation + H2O <=> ADP + Orthophosphate + Magnesium protoporphyrin + 2 H+ (R03877, EC 6.6.1.1). Catalysed by magnesium chelatase subunit D: Swol_0446; magnesium chelatase subunit I: Swol_0445.
* 3-Phospho-D-glycerate <=> 3-Phospho-D-glyceroyl phosphate. ATP + 3-Phospho-D-glycerate <=> ADP + 3-Phospho-D-glyceroyl phosphate (R01512, EC 2.7.2.3). Catalysed by phosphoglycerate kinase: Swol_0273.
* 3-Phospho-D-glycerate <=> 3-Phosphonooxypyruvate. 3-Phospho-D-glycerate + NAD+ <=> 3-Phosphonooxypyruvate + NADH + H+ (R01513, EC 1.1.1.95). Catalysed by D-3-phosphoglycerate dehydrogenase / 2-oxoglutarate reductase: Swol_0009.
* L-Homocysteine <=> L-Methionine. 5-Methyltetrahydrofolate + L-Homocysteine <=> Tetrahydrofolate + L-Methionine (R00946, EC 2.1.1.13). Catalysed by 5-methyltetrahydrofolate--homocysteine methyltransferase: Swol_1442.
* 2-(2'-Methylthio)ethylmalic acid <=> 3-(2'-Methylthio)ethylmalic acid (R08620, EC 4.2.1.170). Catalysed by 3-isopropylmalate/(R)-2-methylmalate dehydratase large subunit: Swol_0376, Swol_2142.
* 2-Oxo-5-methylthiopentanoic acid <=> Homomethionine. 2-Oxo-5-methylthiopentanoic acid + L-Amino acid <=> Homomethionine + 2-Oxo acid (R08622, EC 2.6.1.-). Catalysed by branched-chain amino acid aminotransferase: Swol_2148.
* L-Homocysteine <=> L-Methionine. 5-Methyltetrahydropteroyltri-L-glutamate + L-Homocysteine <=> Tetrahydropteroyltri-L-glutamate + L-Methionine (R04405, EC 2.1.1.14). Catalysed by 5-methyltetrahydropteroyltriglutamate--homocysteine methyltransferase: Swol_0933.
* 2-Phospho-D-glycerate <=> Phosphoenolpyruvate. 2-Phospho-D-glycerate <=> Phosphoenolpyruvate + H2O (R00658, EC 4.2.1.11). Catalysed by enolase 1/2/3: Swol_0276.
* 2-Phospho-D-glycerate <=> 3-Phospho-D-glycerate (R01518, EC 5.4.2.12). Catalysed by 2,3-bisphosphoglycerate-independent phosphoglycerate mutase: Swol_0275; 2,3-bisphosphoglycerate-independent phosphoglycerate mutase: Swol_1301.
* Ammonia <=> L-Glutamine. L-Glutamine + H2O <=> L-Glutamate + Ammonia (R00256, EC 6.3.5.5). Catalysed by carbamoyl-phosphate synthase large subunit: Swol_1281; carbamoyl-phosphate synthase small subunit: Swol_1282.
* L-Proline <=> (S)-1-Pyrroline-5-carboxylate. L-Proline + NAD+ <=> (S)-1-Pyrroline-5-carboxylate + NADH + H+ (R01248, EC 1.5.1.2). Catalysed by pyrroline-5-carboxylate reductase: Swol_0955.
* L-Proline <=> (S)-1-Pyrroline-5-carboxylate. L-Proline + NADP+ <=> (S)-1-Pyrroline-5-carboxylate + NADPH + H+ (R01251, EC 1.5.1.2). Catalysed by pyrroline-5-carboxylate reductase: Swol_0955.
* CDP-diacylglycerol <=> Phosphatidylserine. CDP-diacylglycerol + L-Serine <=> CMP + Phosphatidylserine (R01800, EC 2.7.8.8). Catalysed by CDP-diacylglycerol---serine O-phosphatidyltransferase: Swol_1031.
* Phosphatidate <=> CDP-diacylglycerol. CTP + Phosphatidate <=> Diphosphate + CDP-diacylglycerol (R01799, EC 2.7.7.41). Catalysed by phosphatidate cytidylyltransferase: Swol_0887.
* Phosphatidate <=> 1-Acyl-sn-glycerol 3-phosphate. Phosphatidate + CoA <=> 1-Acyl-sn-glycerol 3-phosphate + Acyl-CoA (R02241, EC 2.3.1.51). Catalysed by 1-acyl-sn-glycerol-3-phosphate acyltransferase: Swol_1345.
* L-Glutamate 5-semialdehyde <=> L-Glutamyl 5-phosphate. L-Glutamate 5-semialdehyde + Orthophosphate + NADP+ <=> L-Glutamyl 5-phosphate + NADPH + H+ (R03313, EC 1.2.1.41). Catalysed by glutamate-5-semialdehyde dehydrogenase: Swol_1607.
* N-Acetyl-L-glutamate 5-semialdehyde <=> N-Acetyl-L-glutamate 5-phosphate. N-Acetyl-L-glutamate 5-semialdehyde + Orthophosphate + NADP+ <=> N-Acetyl-L-glutamate 5-phosphate + NADPH + H+ (R03443, EC 1.2.1.38). Catalysed by N-acetyl-gamma-glutamyl-phosphate reductase: Swol_2291.
* S-Adenosylmethioninamine + Putrescine <=> Spermidine. S-Adenosylmethioninamine + Putrescine <=> 5'-Methylthioadenosine + Spermidine (R01920, EC 2.5.1.16). Catalysed by spermidine synthase: Swol_0668, Swol_1199.
* sn-Glycerol 3-phosphate <=> Glycerone phosphate. sn-Glycerol 3-phosphate + NAD+ <=> Glycerone phosphate + NADH + H+ (R00842, EC 1.1.1.94). Catalysed by glycerol-3-phosphate dehydrogenase (NAD(P)+): Swol_1323.
* sn-Glycerol 3-phosphate <=> Glycerone phosphate. sn-Glycerol 3-phosphate + NADP+ <=> Glycerone phosphate + NADPH + H+ (R00844, EC 1.1.1.94). Catalysed by glycerol-3-phosphate dehydrogenase (NAD(P)+): Swol_1323.
* sn-Glycerol 3-phosphate <=> 1-Acyl-sn-glycerol 3-phosphate. Acyl phosphate + sn-Glycerol 3-phosphate <=> 1-Acyl-sn-glycerol 3-phosphate + Orthophosphate (R12241, EC 2.3.1.275). Catalysed by acyl phosphate:glycerol-3-phosphate acyltransferase: Swol_1324.
* D-Ribulose 5-phosphate <=> D-Xylulose 5-phosphate (R01529, EC 5.1.3.1). Catalysed by ribulose-phosphate 3-epimerase: Swol_1223.
* D-Fructose 6-phosphate <=> D-Fructose 1,6-bisphosphate. ATP + D-Fructose 6-phosphate <=> ADP + D-Fructose 1,6-bisphosphate (R00756, EC 2.7.1.11). Catalysed by 6-phosphofructokinase 1: Swol_2041; ATP-dependent phosphofructokinase / diphosphate-dependent phosphofructokinase: Swol_1170.
* D-Fructose 1,6-bisphosphate <=> Glycerone phosphate + D-Glyceraldehyde 3-phosphate (R01068, EC 4.1.2.13). Catalysed by fructose-bisphosphate aldolase, class II: Swol_2411.
* D-Glyceraldehyde 3-phosphate <=> Glycerone phosphate (R01015, EC 5.3.1.1). Catalysed by triosephosphate isomerase (TIM): Swol_0274.
* D-Glyceraldehyde 3-phosphate <=> 3-Phospho-D-glyceroyl phosphate. D-Glyceraldehyde 3-phosphate + Orthophosphate + NAD+ <=> 3-Phospho-D-glyceroyl phosphate + NADH + H+ (R01061, EC 1.2.1.12). Catalysed by glyceraldehyde 3-phosphate dehydrogenase (phosphorylating): Swol_0272.
* D-Glyceraldehyde 3-phosphate + D-Fructose 6-phosphate <=> D-Erythrose 4-phosphate + D-Xylulose 5-phosphate. D-Fructose 6-phosphate + D-Glyceraldehyde 3-phosphate <=> D-Erythrose 4-phosphate + D-Xylulose 5-phosphate (R01067, EC 2.2.1.1). Catalysed by transketolase: Swol_0243, Swol_0244.
* D-Glyceraldehyde 3-phosphate + Sedoheptulose 7-phosphate <=> D-Xylulose 5-phosphate + D-Ribose 5-phosphate. Sedoheptulose 7-phosphate + D-Glyceraldehyde 3-phosphate <=> D-Ribose 5-phosphate + D-Xylulose 5-phosphate (R01641, EC 2.2.1.1). Catalysed by transketolase: Swol_0243, Swol_0244.
* D-Ribose 5-phosphate <=> 5-Phospho-alpha-D-ribose 1-diphosphate. ATP + D-Ribose 5-phosphate <=> AMP + 5-Phospho-alpha-D-ribose 1-diphosphate (R01049, EC 2.7.6.1). Catalysed by ribose-phosphate pyrophosphokinase: Swol_0068.
* D-Glyceraldehyde 3-phosphate + Sedoheptulose 7-phosphate <=> D-Erythrose 4-phosphate + D-Fructose 6-phosphate. Sedoheptulose 7-phosphate + D-Glyceraldehyde 3-phosphate <=> D-Erythrose 4-phosphate + D-Fructose 6-phosphate (R08575, EC 2.2.1.2). Catalysed by transaldolase: Swol_2410.
* D-Fructose 6-phosphate <=> D-Fructose 1,6-bisphosphate. D-Fructose 1,6-bisphosphate + H2O <=> D-Fructose 6-phosphate + Orthophosphate (R00762, EC 3.1.3.11). Catalysed by fructose-1,6-bisphosphatase II: Swol_2409.
* D-Fructose 6-phosphate <=> D-Fructose 1,6-bisphosphate. Diphosphate + D-Fructose 6-phosphate <=> Orthophosphate + D-Fructose 1,6-bisphosphate (R00764, EC 2.7.1.90). Catalysed by ATP-dependent phosphofructokinase / diphosphate-dependent phosphofructokinase: Swol_1170.
* 2-Oxoadipate <=> Glutaryl-CoA. 2-Oxoadipate + CoA + NAD+ <=> Glutaryl-CoA + CO2 + NADH + H+ (R01933, EC 1.2.1.-). Catalysed by dihydrolipoyl dehydrogenase: Swol_1978.
* Indole <=> L-Tryptophan. L-Serine + Indole <=> L-Tryptophan + H2O (R00674, EC 4.2.1.20). Catalysed by tryptophan synthase alpha chain: Swol_0362; tryptophan synthase beta chain: Swol_0361; tryptophan synthase beta chain: Swol_0644.
* S-Adenosyl-L-methionine <=> S-Adenosylmethioninamine. S-Adenosyl-L-methionine + H+ <=> S-Adenosylmethioninamine + CO2 (R00178, EC 4.1.1.50). Catalysed by S-adenosylmethionine decarboxylase: Swol_0674.
* meso-2,6-Diaminoheptanedioate <=> L-2-Amino-6-oxoheptanedioate. meso-2,6-Diaminoheptanedioate + NADP+ + H2O <=> L-2-Amino-6-oxoheptanedioate + Ammonia + NADPH + H+ (R02755, EC 1.4.1.16). Catalysed by diaminopimelate dehydrogenase: Swol_0940.
* L-Arginine <=> Agmatine. L-Arginine <=> Agmatine + CO2 (R00566, EC 4.1.1.19). Catalysed by arginine decarboxylase: Swol_0039, Swol_1357; arginine decarboxylase: Swol_0667.
* Agmatine <=> Putrescine. Agmatine + H2O <=> Putrescine + Urea (R01157, EC 3.5.3.11). Catalysed by agmatinase: Swol_0669.
* Prephenate <=> 3-(4-Hydroxyphenyl)pyruvate. Prephenate + NAD+ <=> 3-(4-Hydroxyphenyl)pyruvate + CO2 + NADH + H+ (R01728, EC 1.3.1.12). Catalysed by prephenate dehydrogenase: Swol_1349.
* Isocitrate <=> Oxalosuccinate. Isocitrate + NADP+ <=> Oxalosuccinate + NADPH + H+ (R01899, EC 1.1.1.42). Catalysed by isocitrate dehydrogenase: Swol_0378.
* Oxalosuccinate <=> 2-Oxoglutarate. Oxalosuccinate <=> 2-Oxoglutarate + CO2 (R00268, EC 1.1.1.42). Catalysed by isocitrate dehydrogenase: Swol_0378.
* D-Glucose 1-phosphate <=> alpha-D-Glucose 6-phosphate (R00959, EC 5.4.2.2). Catalysed by phosphomannomutase / phosphoglucomutase: Swol_1915, Swol_2154.
* alpha-D-Glucose 6-phosphate <=> beta-D-Glucose 6-phosphate (R02739, EC 5.3.1.9). Catalysed by glucose/mannose-6-phosphate isomerase: Swol_0260.
* alpha-D-Glucose 6-phosphate <=> beta-D-Fructose 6-phosphate (R02740, EC 5.3.1.9). Catalysed by glucose/mannose-6-phosphate isomerase: Swol_0260.
* alpha-D-Glucose 6-phosphate <=> D-Fructose 6-phosphate (R13199, EC 5.3.1.9). Catalysed by glucose/mannose-6-phosphate isomerase: Swol_0260.
* D-Glucose 1-phosphate <=> D-Glucose 6-phosphate (R08639, EC 5.4.2.2). Catalysed by phosphomannomutase / phosphoglucomutase: Swol_1915, Swol_2154.
* D-Glucose 6-phosphate <=> D-Glucose. ATP + D-Glucose <=> ADP + D-Glucose 6-phosphate (R00299, EC 2.7.1.2). Catalysed by glucokinase: Swol_0259.
* D-Glucose 6-phosphate <=> D-Fructose 6-phosphate (R00771, EC 5.3.1.9). Catalysed by glucose/mannose-6-phosphate isomerase: Swol_0260.
* Aminofructose 6-phosphate <=> Iminoerythrose 4-phosphate. Aminofructose 6-phosphate + D-Ribose 5-phosphate <=> Iminoerythrose 4-phosphate + Sedoheptulose 7-phosphate (R06590, EC 2.2.1.1). Catalysed by transketolase: Swol_0243, Swol_0244.
* AMP <=> ADP. ATP + AMP <=> 2 ADP (R00127, EC 2.7.4.3). Catalysed by adenylate kinase: Swol_2312.
* IMP <=> 1-(5'-Phosphoribosyl)-5-formamido-4-imidazolecarboxamide. IMP + H2O <=> 1-(5'-Phosphoribosyl)-5-formamido-4-imidazolecarboxamide (R01127, EC 3.5.4.10). Catalysed by phosphoribosylaminoimidazolecarboxamide formyltransferase / IMP cyclohydrolase: Swol_1775.
* IMP <=> Xanthosine 5'-phosphate. IMP + NAD+ + H2O <=> Xanthosine 5'-phosphate + NADH + H+ (R01130, EC 1.1.1.205). Catalysed by IMP dehydrogenase: Swol_0916.
* Xanthosine 5'-phosphate <=> Xanthine. Xanthosine 5'-phosphate + Diphosphate <=> Xanthine + 5-Phospho-alpha-D-ribose 1-diphosphate (R02142, EC 2.4.2.8). Catalysed by hypoxanthine phosphoribosyltransferase: Swol_1785.
* Xanthosine 5'-phosphate <=> Xanthosine. Xanthosine 5'-phosphate + H2O <=> Xanthosine + Orthophosphate (R02719, EC 3.1.3.5). Catalysed by 5'/3'-nucleotidase: Swol_1150.
* L-Asparagine <=> L-Aspartate. ATP + L-Aspartate + L-Glutamine + H2O <=> AMP + Diphosphate + L-Asparagine + L-Glutamate (R00578, EC 6.3.5.4). Catalysed by asparagine synthase (glutamine-hydrolysing): Swol_0712.
* 5-Phosphoribosylamine <=> 5-Phospho-alpha-D-ribose 1-diphosphate. 5-Phosphoribosylamine + Diphosphate + L-Glutamate <=> L-Glutamine + 5-Phospho-alpha-D-ribose 1-diphosphate + H2O (R01072, EC 2.4.2.14). Catalysed by amidophosphoribosyltransferase: Swol_1778.
* L-Leucine <=> 4-Methyl-2-oxopentanoate. L-Leucine + 2-Oxoglutarate <=> 4-Methyl-2-oxopentanoate + L-Glutamate (R01090, EC 2.6.1.42). Catalysed by branched-chain amino acid aminotransferase: Swol_2148.
* beta-D-Glucose <=> beta-D-Glucose 6-phosphate. ATP + beta-D-Glucose <=> ADP + beta-D-Glucose 6-phosphate (R01600, EC 2.7.1.2). Catalysed by glucokinase: Swol_0259.
* Apo-[acyl-carrier protein] <=> Acyl-carrier protein. CoA + Apo-[acyl-carrier protein] <=> Adenosine 3',5'-bisphosphate + Acyl-carrier protein (R01625, EC 2.7.8.7). Catalysed by holo-[acyl-carrier protein] synthase: Swol_1885.
* alpha-D-Glucose <=> alpha-D-Glucose 6-phosphate. ATP + alpha-D-Glucose <=> ADP + alpha-D-Glucose 6-phosphate (R01786, EC 2.7.1.2). Catalysed by glucokinase: Swol_0259.
* N-Acetylornithine <=> N-Acetyl-L-glutamate 5-semialdehyde. N-Acetylornithine + 2-Oxoglutarate <=> N-Acetyl-L-glutamate 5-semialdehyde + L-Glutamate (R02283, EC 2.6.1.11). Catalysed by acetylornithine/N-succinyldiaminopimelate aminotransferase: Swol_2288.
* (S)-3-Hydroxybutanoyl-CoA <=> Crotonoyl-CoA. (S)-3-Hydroxybutanoyl-CoA <=> Crotonoyl-CoA + H2O (R03026, EC 4.2.1.150). Catalysed by short-chain-enoyl-CoA hydratase: Swol_0650, Swol_0790, Swol_1484, Swol_1936, Swol_2031, Swol_2566.
* 5-Phosphoribosylamine <=> 5'-Phosphoribosylglycinamide. ATP + 5-Phosphoribosylamine + Glycine <=> ADP + Orthophosphate + 5'-Phosphoribosylglycinamide (R04144, EC 6.3.4.13). Catalysed by phosphoribosylamine---glycine ligase: Swol_1774.
* 5'-Phosphoribosylglycinamide <=> 5'-Phosphoribosyl-N-formylglycinamide. 10-Formyltetrahydrofolate + 5'-Phosphoribosylglycinamide <=> Tetrahydrofolate + 5'-Phosphoribosyl-N-formylglycinamide (R04325, EC 2.1.2.2). Catalysed by phosphoribosylglycinamide formyltransferase 1: Swol_1776.
* 5'-Phosphoribosyl-N-formylglycinamide <=> 2-(Formamido)-N1-(5'-phosphoribosyl)acetamidine. ATP + 5'-Phosphoribosyl-N-formylglycinamide + L-Glutamine + H2O <=> ADP + Orthophosphate + 2-(Formamido)-N1-(5'-phosphoribosyl)acetamidine + L-Glutamate (R04463, EC 6.3.5.3). Catalysed by phosphoribosylformylglycinamidine synthase subunit PurL: Swol_2175.
* 2-(Formamido)-N1-(5'-phosphoribosyl)acetamidine <=> Aminoimidazole ribotide. ATP + 2-(Formamido)-N1-(5'-phosphoribosyl)acetamidine <=> ADP + Orthophosphate + Aminoimidazole ribotide (R04208, EC 6.3.3.1). Catalysed by phosphoribosylformylglycinamidine cyclo-ligase: Swol_1777.
* 5-Carboxyamino-1-(5-phospho-D-ribosyl)imidazole <=> 1-(5-Phospho-D-ribosyl)-5-amino-4-imidazolecarboxylate (R07405, EC 5.4.99.18). Catalysed by 5-(carboxyamino)imidazole ribonucleotide mutase: Swol_1780.
* 1-(5-Phospho-D-ribosyl)-5-amino-4-imidazolecarboxylate <=> 1-(5'-Phosphoribosyl)-5-amino-4-(N-succinocarboxamide)-imidazole. ATP + 1-(5-Phospho-D-ribosyl)-5-amino-4-imidazolecarboxylate + L-Aspartate <=> ADP + Orthophosphate + 1-(5'-Phosphoribosyl)-5-amino-4-(N-succinocarboxamide)-imidazole (R04591, EC 6.3.2.6). Catalysed by phosphoribosylaminoimidazole-succinocarboxamide synthase: Swol_1209.
* 1-(5'-Phosphoribosyl)-5-amino-4-(N-succinocarboxamide)-imidazole <=> 1-(5'-Phosphoribosyl)-5-amino-4-imidazolecarboxamide. 1-(5'-Phosphoribosyl)-5-amino-4-(N-succinocarboxamide)-imidazole <=> Fumarate + 1-(5'-Phosphoribosyl)-5-amino-4-imidazolecarboxamide (R04559, EC 4.3.2.2). Catalysed by adenylosuccinate lyase: Swol_1779.
* 1-(5'-Phosphoribosyl)-5-amino-4-imidazolecarboxamide <=> 1-(5'-Phosphoribosyl)-5-formamido-4-imidazolecarboxamide. 10-Formyltetrahydrofolate + 1-(5'-Phosphoribosyl)-5-amino-4-imidazolecarboxamide <=> Tetrahydrofolate + 1-(5'-Phosphoribosyl)-5-formamido-4-imidazolecarboxamide (R04560, EC 2.1.2.3). Catalysed by phosphoribosylaminoimidazolecarboxamide formyltransferase / IMP cyclohydrolase: Swol_1775.
* Enzyme N6-(dihydrolipoyl)lysine + NAD+ <=> Enzyme N6-(lipoyl)lysine + NADH + H+ (R07618, EC 1.8.1.4). Catalysed by dihydrolipoyl dehydrogenase: Swol_1978.

## Other genes on the map
* Swol_1512: pyruvate phosphate dikinase [K01006; EC 2.7.9.1]
* Swol_0771: phosphate:acyl-[acyl carrier protein] acyltransferase [K03621; EC 2.3.1.274]

## Modules complete in this genome
* Valine/isoleucine biosynthesis, pyruvate => valine / 2-oxobutanoate => isoleucine (M00019)
* Cysteine biosynthesis, serine => cysteine (M00021)
* Tryptophan biosynthesis, chorismate => tryptophan (M00023)
* C10-C20 isoprenoid biosynthesis, bacteria (M00364)
* Pantothenate biosynthesis, valine/L-aspartate => pantothenate (M00119)
* Threonine biosynthesis, aspartate => homoserine => threonine (M00018)
* C5 isoprenoid biosynthesis, non-mevalonate pathway (M00096)
* Leucine biosynthesis, 2-oxoisovalerate => 2-oxoisocaproate (M00432)
* Heme biosynthesis, archaea, siroheme => heme (M00847)

## Related pathways
* Glycolysis / Gluconeogenesis; Citrate cycle (TCA cycle); Pentose phosphate pathway; Ubiquinone and other terpenoid-quinone biosynthesis; Arginine biosynthesis; Purine metabolism; Alanine, aspartate and glutamate metabolism; Glycine, serine and threonine metabolism; Monobactam biosynthesis; Cysteine and methionine metabolism; Valine, leucine and isoleucine degradation; Valine, leucine and isoleucine biosynthesis; Lysine biosynthesis; Carbapenem biosynthesis; Histidine metabolism; Tryptophan metabolism; Phenylalanine, tyrosine and tryptophan biosynthesis; Novobiocin biosynthesis; Starch and sucrose metabolism; Streptomycin biosynthesis; Polyketide sugar unit biosynthesis; Glycerophospholipid metabolism; Glyoxylate and dicarboxylate metabolism; Butanoate metabolism; Riboflavin metabolism; Pantothenate and CoA biosynthesis; Porphyrin metabolism; Terpenoid backbone biosynthesis
